One subsystem of SRR9220536.asm1 (Gibbons-Lab/2021_microbiome_course_data), a genome-scale metabolic model of an organism or community that the file does not name: 60 reactions and 118 genes.
The model file names no subsystems; reactions are grouped by the subsystem or pathway that their identifiers have in BiGG, VMH, KEGG or MetaCyc, so a group may be only a fragment of its pathway.

- ADP [cytosol] + 4 H+ [periplasm] + Phosphate [cytosol] <-> ATP [cytosol] + H2O [cytosol] + 3 H+ [cytosol]. ATP synthase (four protons for one ATP) (periplasm) (EC 3.6.3.14), encoded by (k141_111_66 and k141_111_67 and k141_111_68 and k141_111_69 and k141_111_70 and k141_111_71 and k141_111_72 and k141_111_73) or (k141_111_66 and k141_111_67 and k141_111_68 and k141_111_69 and k141_111_70 and k141_111_71 and k141_111_72 and k141_111_73 and k141_111_74). MetaNetX MNXR96136.
- ATP [cytosol] + Calcium [extracellular space] + H2O [cytosol] -> ADP [cytosol] + Calcium [cytosol] + H+ [cytosol] + Phosphate [cytosol]. Calcium transport via ABC system (EC 3.6.3.8), encoded by k141_38_31. Rhea 18105, 18106; MetaNetX MNXR96434.
- 2 Ferrocytochrome c C42H53FeN8O6S2 + 0.5 O2 -> 2 Ferricytochrome c C42H52FeN8O6S2 + H2O in the cytosol. CYO1b, encoded by k141_192_62 and k141_192_63. MetaNetX MNXR96966.
- 2 H+ [cytosol] + 0.5 O2 [cytosol] + Ubiquinol-8 [cytosol] -> H2O [cytosol] + 2 H+ [extracellular space] + Ubiquinone-8 [cytosol]. Cytochrome oxidase bd (ubiquinol-8: 2 protons), encoded by k141_176_142 or (k141_176_142 and k141_208_91) or (k141_176_141 and k141_176_142 and k141_192_61 and k141_192_62 and k141_192_63 and k141_192_64 and k141_192_65) or (k141_176_142 and k141_178_90 and k141_192_61 and k141_192_62 and k141_192_63 and k141_192_64 and k141_192_65). MetaNetX MNXR97031.
- 2 H+ [cytosol] + 0.5 O2 [cytosol] + Ubiquinol-8 [cytosol] -> H2O [cytosol] + 2 H+ [periplasm] + Ubiquinone-8 [cytosol]. Cytochrome oxidase bd (ubiquinol-8: 2 protons) (periplasm), encoded by (k141_176_141 and k141_176_142) or (k141_178_89 and k141_178_90) or (k141_176_141 and k141_176_142 and k141_176_143). MetaNetX MNXR97031.
- 4 H+ [cytosol] + 0.5 O2 [cytosol] + Ubiquinol-8 [cytosol] -> H2O [cytosol] + 4 H+ [periplasm] + Ubiquinone-8 [cytosol]. Cytochrome oxidase bo3 (ubiquinol-8: 4 protons) (periplasm), encoded by k141_192_61 and k141_192_62 and k141_192_63 and k141_192_64. MetaNetX MNXR97036.
- 2 Ferrocytochrome c C42H53FeN8O6S2 [cytosol] + 2 H+ [cytosol] + 0.5 O2 [cytosol] -> 2 Ferricytochrome c C42H52FeN8O6S2 [cytosol] + H2O [cytosol] + 2 H+ [periplasm]. Cytochrome c oxidase aa3  2 protons1 electron    periplasm, encoded by k141_192_62 and k141_192_63.
- Formate [periplasm] + 2 H+ [cytosol] + Ubiquinone-8 [cytosol] -> CO2 [periplasm] + H+ [periplasm] + Ubiquinol-8 [cytosol]. Formate dehydrogenase (quinone-8) (periplasm), encoded by (k141_172_23 and k141_172_24) or (k141_172_23 and k141_172_24 and k141_172_25) or (k141_172_23 and k141_172_24 and k141_33_22) or (k141_33_20 and k141_33_21 and k141_33_22). Rhea 29075, 29076; MetaNetX MNXR99478.
- Formate [periplasm] + 2 H+ [cytosol] + Ubiquinone-8 [cytosol] -> CO2 [cytosol] + H+ [periplasm] + Ubiquinol-8 [cytosol]. Formate dehydrogenase (quinone-8) (periplasm) (EC 1.2.2.1), encoded by (k141_172_23 and k141_172_24 and k141_172_25) or (k141_33_20 and k141_33_21 and k141_33_22). MetaNetX MNXR99479.
- Glycerol 3-phosphate + Ubiquinone-8 -> Dihydroxyacetone phosphate + Ubiquinol-8 in the cytosol. Glycerol-3-phosphate dehydrogenase (ubiquinone-8), encoded by k141_52_131 or (k141_70_177 and k141_70_178) or (k141_70_176 and k141_70_177 and k141_70_178). Rhea 28751, 28752; MetaNetX MNXR99880.
- D-Glucose [periplasm] + H2O [periplasm] + Ubiquinone-8 [cytosol] -> D-Gluconate [periplasm] + H+ [periplasm] + Ubiquinol-8 [cytosol]. Glucose dehydrogenase (ubiquinone-8 as acceptor) (periplasm), encoded by k141_105_287 or k141_208_38. MetaNetX MNXR100177.
- Hydrogen [cytosol] + 2 H+ [cytosol] + Ubiquinone-8 [cytosol] -> 2 H+ [periplasm] + Ubiquinol-8 [cytosol]. Hydrogenase (ubiquinone-8: 2 protons) (periplasm), encoded by (k141_163_67 and k141_163_70) or (k141_178_95 and k141_178_96) or (k141_178_94 and k141_178_95 and k141_178_96) or (k141_163_67 and k141_163_68 and k141_163_69 and k141_163_70) or (k141_137_276 and k141_137_277 and k141_137_278 and k141_137_279 and k141_137_280 and k141_137_281) or (k141_137_276 and k141_137_277 and k141_137_278 and k141_137_280 and k141_137_281 and k141_169_21). Rhea 29059, 29060; MetaNetX MNXR100753.
- D-Lactate + Ubiquinone-8 -> Pyruvate + Ubiquinol-8 in the cytosol. D-lactate dehydrogenase, encoded by k141_70_67 or (k141_163_44 and k141_163_45 and k141_163_46). Rhea 29079, 29080; MetaNetX MNXR101039.
- H2O + Pyruvate + Ubiquinone-8 -> Acetate + CO2 + Ubiquinol-8 in the cytosol. Pyruvate oxidase, encoded by k141_208_76. Rhea 29167, 29168; MetaNetX MNXR103067.
- L-Lactate + Ubiquinone-8 -> Pyruvate + Ubiquinol-8 in the cytosol. L-Lactate dehydrogenase (ubiquinone) (EC 1.1.2.3), encoded by k141_130_60 or (k141_192_180 and k141_192_181 and k141_192_182). MetaNetX MNXR101273.
- 4 H+ [cytosol] + NADH [cytosol] + Ubiquinone-8 [cytosol] -> 3 H+ [periplasm] + NAD+ [cytosol] + Ubiquinol-8 [cytosol]. NADH dehydrogenase (ubiquinone-8 & 3 protons) (periplasm) (EC 1.6.5.3), encoded by (k141_169_188 and k141_169_189 and k141_169_190 and k141_169_191 and k141_169_192 and k141_169_194 and k141_169_195 and k141_169_196 and k141_169_197 and k141_169_198 and k141_169_199) or (k141_169_188 and k141_169_189 and k141_169_190 and k141_169_191 and k141_169_192 and k141_169_193 and k141_169_194 and k141_169_195 and k141_169_196 and k141_169_197 and k141_169_198 and k141_169_199 and k141_169_200). MetaNetX MNXR101864.
- H+ + NADH + Ubiquinone-8 -> NAD+ + Ubiquinol-8 in the cytosol. NADH dehydrogenase (ubiquinone-8 ), encoded by k141_105_213 or k141_111_48 or k141_169_200 or k141_178_72 or k141_80_14 or (k141_169_188 and k141_169_189 and k141_169_190 and k141_169_191 and k141_169_192 and k141_169_193 and k141_169_194 and k141_169_195 and k141_169_196 and k141_169_197 and k141_169_198 and k141_169_199 and k141_169_200 and k141_172_132) or (k141_169_188 and k141_169_189 and k141_169_190 and k141_169_191 and k141_169_192 and k141_169_193 and k141_169_194 and k141_169_195 and k141_169_196 and k141_169_197 and k141_169_198 and k141_169_199 and k141_169_200 and k141_80_14). Rhea 29107, 29108; MetaNetX MNXR101872.
- H+ + NADPH + Ubiquinone-8 -> NADP+ + Ubiquinol-8 in the cytosol. NADPH Quinone Reductase (Ubiquinone-8), encoded by k141_115_45 or k141_155_21. Rhea 29111, 29112; MetaNetX MNXR101891.
- NAD+ + NADPH -> NADH + NADP+ in the cytosol. NAD transhydrogenase (EC 1.6.1.1, 1.6.1.2, 1.6.1.3), encoded by k141_172_132 or k141_24_9 or (k141_24_10 and k141_24_9). Rhea 11692, 11693; KEGG R00112; MetaNetX MNXR101898.
- 2 H+ [cytosol] + Nitrate [cytosol] + Ubiquinol-8 [cytosol] -> H2O [cytosol] + 2 H+ [extracellular space] + Nitrite [cytosol] + Ubiquinone-8 [cytosol]. Nitrate reductase (Ubiquinol-8), encoded by k141_47_10 or (k141_33_29 and k141_33_30 and k141_33_32). Rhea 29147, 29148; MetaNetX MNXR101986.
- 5 H+ + 3 NADH + Nitrite -> 2 H2O + 3 NAD+ + Ammonium in the cytosol. Nitrite Reductase (NADH) (EC 1.7.1.15, 1.7.1.4), encoded by k141_52_186 or (k141_52_185 and k141_52_186). Rhea 24628, 24629; KEGG R00787; MetaNetX MNXR102062.
- 2 H+ [cytosol] + Nitrate [cytosol] + Ubiquinol-8 [cytosol] -> H2O [cytosol] + 2 H+ [periplasm] + Nitrite [cytosol] + Ubiquinone-8 [cytosol]. Nitrate reductase (Ubiquinol-8) (periplasm), encoded by (k141_33_29 and k141_33_30 and k141_33_31 and k141_33_32) or (k141_47_10 and k141_47_7 and k141_47_8 and k141_47_9). Rhea 29147, 29148; MetaNetX MNXR101986.
- ATP + Phosphate -> ADP + Diphosphate in the cytosol. Polyphosphate kinase, encoded by k141_169_7.
- ATP + Diphosphate -> ADP + Inorganic triphosphate in the cytosol. Polyphosphate kinase, encoded by k141_169_7.
- 2 O2 + Ubiquinol-8 -> 2 H+ + 2 Superoxide anion + Ubiquinone-8 in the cytosol. Quinol monooxygenase (Ubiquinol-8), encoded by k141_155_22. Rhea 29175, 29176; MetaNetX MNXR103392.
- FADH2 + Ubiquinone-8 -> FAD + Ubiquinol-8 in the cytosol. Succinate dehyrdogenase, encoded by k141_105_209 or (k141_176_121 and k141_176_122 and k141_176_123 and k141_176_124). MetaNetX MNXR104630.
- Ubiquinone-8 + Succinate -> Fumarate + Ubiquinol-8 in the cytosol. Succinate dehydrogenase (irreversible), encoded by (k141_176_123 and k141_176_124) or (k141_176_121 and k141_176_123 and k141_176_124) or (k141_176_121 and k141_176_122 and k141_176_123 and k141_176_124). Rhea 29187, 29188; MetaNetX MNXR99641.
- Ubiquinol-8 [cytosol] + Tetrathionate [periplasm] -> 2 H+ [periplasm] + Ubiquinone-8 [cytosol] + 2 Thiosulfate [periplasm]. Tetrathionate Dehydrogenase ubiquinone 8  periplasm, encoded by k141_115_67. MetaNetX MNXR104781.
- 2 H+ [periplasm] + Menaquinol 8 [cytosol] + Thiosulfate [periplasm] -> Hydrogen sulfide [periplasm] + 2 H+ [cytosol] + Menaquinone 8 [cytosol] + Sulfite [periplasm]. Thiosulfate Dehydrogenase menaquinone 8  periplasm, encoded by k141_208_98 and k141_65_59 and k141_65_60. MetaNetX MNXR104960.
- Formate [periplasm] + 2 H+ [cytosol] + Menaquinone 8 [cytosol] -> CO2 [periplasm] + H+ [periplasm] + Menaquinol 8 [cytosol]. Formate Dehydrogenase (menaquinone-8) (periplasm), encoded by (k141_172_23 and k141_172_24) or (k141_172_23 and k141_172_24 and k141_172_25) or (k141_172_23 and k141_172_24 and k141_33_22) or (k141_33_20 and k141_33_21 and k141_33_22). MetaNetX MNXR99480.
- 2 H+ [cytosol] + Menaquinol 8 [cytosol] + 0.5 O2 [cytosol] -> H2O [cytosol] + 2 H+ [periplasm] + Menaquinone 8 [cytosol]. Cytochrome oxidase bd (menaquinol-8: 2 protons) (periplasm), encoded by (k141_176_141 and k141_176_142) or (k141_178_89 and k141_178_90) or (k141_176_141 and k141_176_142 and k141_208_90 and k141_208_91). MetaNetX MNXR97032.
- Formate [periplasm] + 2 H+ [cytosol] + Menaquinone 8 [cytosol] -> CO2 [cytosol] + H+ [periplasm] + Menaquinol 8 [cytosol]. Formate Dehydrogenase (menaquinone-8) (periplasm) (EC 1.2.2.1), encoded by (k141_172_23 and k141_172_24 and k141_172_25) or (k141_33_20 and k141_33_21 and k141_33_22). MetaNetX MNXR99481.
- Dimethyl sulfoxide [periplasm] + Menaquinol 8 [cytosol] -> Dimethyl sulfide [periplasm] + H2O [periplasm] + Menaquinone 8 [cytosol]. Dimethyl sulfoxide reductase (Menaquinol 8) (periplasm), encoded by k141_208_99 or k141_65_262 or (k141_208_98 and k141_208_99) or (k141_65_262 and k141_65_263) or (k141_208_100 and k141_208_98 and k141_208_99) or (k141_208_99 and k141_24_22 and k141_24_24 and k141_24_25). MetaNetX MNXR97530.
- Glycerol 3-phosphate + Menaquinone 8 -> Dihydroxyacetone phosphate + Menaquinol 8 in the cytosol. Glycerol-3-phosphate dehydrogenase (menaquinone-8), encoded by k141_52_131 or (k141_70_177 and k141_70_178) or (k141_70_176 and k141_70_177 and k141_70_178). Rhea 29223, 29224; MetaNetX MNXR99881.
- 2 H+ [cytosol] + Menaquinol 8 [cytosol] + Nitrate [cytosol] -> H2O [cytosol] + 2 H+ [extracellular space] + Menaquinone 8 [cytosol] + Nitrite [cytosol]. Nitrate reductase (Menaquinol-8), encoded by k141_33_29 and k141_33_30 and k141_33_32 and k141_47_10. Rhea 29139, 29140; MetaNetX MNXR101988.
- Hydrogen [cytosol] + 2 H+ [cytosol] + Menaquinone 8 [cytosol] -> 2 H+ [periplasm] + Menaquinol 8 [cytosol]. Hydrogenase (menaquinone8: 2 protons) (periplasm), encoded by (k141_163_67 and k141_163_70) or (k141_178_95 and k141_178_96) or (k141_178_94 and k141_178_95 and k141_178_96) or (k141_163_67 and k141_163_68 and k141_163_69 and k141_163_70). Rhea 29051, 29052; MetaNetX MNXR100754.
- 2 H+ [cytosol] + Menaquinol 8 [cytosol] + Nitrate [cytosol] -> H2O [cytosol] + 2 H+ [periplasm] + Menaquinone 8 [cytosol] + Nitrite [cytosol]. Nitrate reductase (Menaquinol-8) (periplasm), encoded by (k141_47_10 and k141_47_9) or (k141_47_10 and k141_47_7 and k141_47_9) or (k141_33_29 and k141_33_30 and k141_33_31 and k141_33_32) or (k141_47_10 and k141_47_7 and k141_47_8 and k141_47_9). Rhea 29139, 29140; MetaNetX MNXR101988.
- L-Lactate + Menaquinone 8 -> Menaquinol 8 + Pyruvate in the cytosol. L-Lactate dehydrogenase (menaquinone) (EC 1.1.2.3), encoded by k141_130_60 or (k141_192_180 and k141_192_181 and k141_192_182). MetaNetX MNXR101275.
- Menaquinol 8 + 2 O2 -> 2 H+ + Menaquinone 8 + 2 Superoxide anion in the cytosol. Quinol monooxygenase (menaquinol 8), encoded by k141_155_22. Rhea 29183, 29184; MetaNetX MNXR103393.
- H+ + Menaquinone 8 + NADH -> Menaquinol 8 + NAD+ in the cytosol. NADH dehydrogenase (menaquinone-8 & 0 protons), encoded by k141_105_213 or k141_111_48 or k141_178_72 or k141_80_14 or (k141_137_281 and k141_169_189 and k141_169_190 and k141_169_192 and k141_169_193 and k141_169_196 and k141_169_197 and k141_169_198 and k141_169_199 and k141_169_200) or (k141_169_188 and k141_169_189 and k141_169_190 and k141_169_191 and k141_169_192 and k141_169_193 and k141_169_194 and k141_169_195 and k141_169_196 and k141_169_197 and k141_169_198 and k141_169_199 and k141_169_200 and k141_172_132) or (k141_169_188 and k141_169_189 and k141_169_190 and k141_169_191 and k141_169_192 and k141_169_193 and k141_169_194 and k141_169_195 and k141_169_196 and k141_169_197 and k141_169_198 and k141_169_199 and k141_169_200 and k141_80_14). Rhea 29243, 29244; MetaNetX MNXR101863.
- Menaquinol 8 [cytosol] + Tetrathionate [periplasm] -> 2 H+ [periplasm] + Menaquinone 8 [cytosol] + 2 Thiosulfate [periplasm]. Tetrathionate Dehydrogenase menaquinone 8  periplasm, encoded by k141_115_67. MetaNetX MNXR104779.
- 4 H+ [cytosol] + Menaquinone 8 [cytosol] + NADH [cytosol] -> 3 H+ [periplasm] + Menaquinol 8 [cytosol] + NAD+ [cytosol]. NADH dehydrogenase (menaquinone-8 & 3 protons) (periplasm) (EC 1.6.5.3), encoded by (k141_169_188 and k141_169_189 and k141_169_190 and k141_169_191 and k141_169_192 and k141_169_194 and k141_169_195 and k141_169_196 and k141_169_197 and k141_169_198 and k141_169_199) or (k141_169_188 and k141_169_189 and k141_169_190 and k141_169_191 and k141_169_192 and k141_169_193 and k141_169_194 and k141_169_195 and k141_169_196 and k141_169_197 and k141_169_198 and k141_169_199 and k141_169_200). MetaNetX MNXR101865.
- H+ [periplasm] + Menaquinol 8 [cytosol] + Trimethylamine N-oxide [periplasm] -> H2O [periplasm] + Menaquinone 8 [cytosol] + Trimethylamine [periplasm]. Trimethylamine N-oxide reductase (menaquinol 8) (periplasm), encoded by k141_65_262 or (k141_178_79 and k141_178_80) or (k141_65_262 and k141_65_263). MetaNetX MNXR104879.
- H+ + Menaquinone 8 + NADPH -> Menaquinol 8 + NADP+ in the cytosol. NADPH Quinone Reductase (Menaquinone-8), encoded by k141_155_21 or k141_178_72 or (k141_169_193 and k141_169_41). Rhea 29115, 29116; MetaNetX MNXR101892.
- 2-Demethylmenaquinol 8 [cytosol] + 2 H+ [periplasm] + Thiosulfate [periplasm] -> 2-Demethylmenaquinone 8 [cytosol] + Hydrogen sulfide [periplasm] + 2 H+ [cytosol] + Sulfite [periplasm]. Thiosulfate Dehydrogenase Demethylmenaquinol 8  periplasm, encoded by k141_208_98 and k141_65_59 and k141_65_60. MetaNetX MNXR104961.
- 2-Demethylmenaquinone 8 + Glycerol 3-phosphate -> 2-Demethylmenaquinol 8 + Dihydroxyacetone phosphate in the cytosol. Glycerol-3-phosphate dehydrogenase (demethylmenaquinone-8) (EC 1.1.99.5), encoded by (k141_70_177 and k141_70_178) or (k141_70_176 and k141_70_177 and k141_70_178). MetaNetX MNXR99882.
- 2-Demethylmenaquinol 8 [cytosol] + Dimethyl sulfoxide [periplasm] -> 2-Demethylmenaquinone 8 [cytosol] + Dimethyl sulfide [periplasm] + H2O [periplasm]. Dimethyl sulfoxide reductase (Demethylmenaquinol 8) (periplasm), encoded by k141_208_99 or k141_65_262 or (k141_208_98 and k141_208_99) or (k141_65_262 and k141_65_263) or (k141_208_100 and k141_208_98 and k141_208_99). MetaNetX MNXR97532.
- 2-Demethylmenaquinone 8 [cytosol] + Hydrogen [cytosol] + 2 H+ [cytosol] -> 2-Demethylmenaquinol 8 [cytosol] + 2 H+ [periplasm]. Hydrogenase (Demethylmenaquinone-8: 2 protons) (periplasm) (EC 1.18.99.1), encoded by (k141_163_67 and k141_163_70) or (k141_178_95 and k141_178_96) or (k141_178_94 and k141_178_95 and k141_178_96) or (k141_163_67 and k141_163_68 and k141_163_69 and k141_163_70). MetaNetX MNXR100755.
- 2-Demethylmenaquinol 8 [cytosol] + Tetrathionate [periplasm] -> 2-Demethylmenaquinone 8 [cytosol] + 2 H+ [periplasm] + 2 Thiosulfate [periplasm]. Tetrathionate Dehydrogenase Demethylmenaquinol 8 periplasm, encoded by k141_115_67. MetaNetX MNXR104780.
- 2-Demethylmenaquinone 8 [cytosol] + 4 H+ [cytosol] + NADH [cytosol] -> 2-Demethylmenaquinol 8 [cytosol] + 3 H+ [periplasm] + NAD+ [cytosol]. NADH dehydrogenase (demethylmenaquinone-8 & 3 protons) (periplasm) (EC 1.6.5.3), encoded by (k141_169_188 and k141_169_189 and k141_169_190 and k141_169_191 and k141_169_192 and k141_169_194 and k141_169_195 and k141_169_196 and k141_169_197 and k141_169_198 and k141_169_199) or (k141_169_188 and k141_169_189 and k141_169_190 and k141_169_191 and k141_169_192 and k141_169_193 and k141_169_194 and k141_169_195 and k141_169_196 and k141_169_197 and k141_169_198 and k141_169_199 and k141_169_200). MetaNetX MNXR101866.
- 2-Demethylmenaquinol 8 [cytosol] + H+ [periplasm] + Trimethylamine N-oxide [periplasm] -> 2-Demethylmenaquinone 8 [cytosol] + H2O [periplasm] + Trimethylamine [periplasm]. Trimethylamine N-oxide reductase (demethylmenaquinol 8) (periplasm), encoded by k141_65_262 or (k141_178_79 and k141_178_80) or (k141_65_262 and k141_65_263). MetaNetX MNXR104881.
- 2-Demethylmenaquinone 8 + H+ + NADH -> 2-Demethylmenaquinol 8 + NAD+ in the cytosol. NADH dehydrogenase (demethylmenaquinone-8 & 0 protons), encoded by k141_105_213 or k141_111_48 or k141_178_72 or k141_80_14 or (k141_137_281 and k141_169_189 and k141_169_190 and k141_169_192 and k141_169_193 and k141_169_196 and k141_169_197 and k141_169_198 and k141_169_199 and k141_169_200) or (k141_169_188 and k141_169_189 and k141_169_190 and k141_169_191 and k141_169_192 and k141_169_193 and k141_169_194 and k141_169_195 and k141_169_196 and k141_169_197 and k141_169_198 and k141_169_199 and k141_169_200 and k141_172_132) or (k141_169_188 and k141_169_189 and k141_169_190 and k141_169_191 and k141_169_192 and k141_169_193 and k141_169_194 and k141_169_195 and k141_169_196 and k141_169_197 and k141_169_198 and k141_169_199 and k141_169_200 and k141_80_14). Rhea 30507, 30508; MetaNetX MNXR101876.
- 2-Demethylmenaquinone 8 + H+ + NADPH -> 2-Demethylmenaquinol 8 + NADP+ in the cytosol. NADPH Quinone Reductase (2-Demethylmenaquinone-8), encoded by k141_155_21. Rhea 30511, 30512; MetaNetX MNXR101893.
- 2 H+ [periplasm] + Ubiquinol-8 [cytosol] + Thiosulfate [periplasm] -> Hydrogen sulfide [periplasm] + 2 H+ [cytosol] + Ubiquinone-8 [cytosol] + Sulfite [periplasm]. Thiosulfate Dehydrogenase ubiquinone 8  periplasm, encoded by k141_208_98 and k141_65_59 and k141_65_60. MetaNetX MNXR104962.
- 2 H+ [extracellular space] + NADH [cytosol] + NADP+ [cytosol] -> 2 H+ [cytosol] + NAD+ [cytosol] + NADPH [cytosol]. NAD(P) transhydrogenase (EC 1.6.1.1), encoded by k141_172_132. MetaNetX MNXR104805.
- 2 H+ [periplasm] + NADH [cytosol] + NADP+ [cytosol] -> 2 H+ [cytosol] + NAD+ [cytosol] + NADPH [cytosol]. NAD(P) transhydrogenase (periplasm) (EC 1.6.1.1), encoded by k141_172_132 or (k141_24_10 and k141_24_9). MetaNetX MNXR104805.
- H+ + NADPH + Oxidized thioredoxin -> NADP+ + Reduced thioredoxin in the cytosol. Thioredoxin reductase (NADPH) (EC 1.6.4.5, 1.8.1.9), encoded by k141_176_26 or k141_177_65 or k141_189_14 or k141_208_92 or k141_46_6 or k141_52_32 or (k141_177_65 and k141_208_92) or (k141_177_65 and k141_52_32) or (k141_208_92 and k141_46_6). KEGG R02016; MetaNetX MNXR104766.
- Ubiquinol-8 [cytosol] + Trithionate [extracellular space] -> 4 H+ [cytosol] + Ubiquinone-8 [cytosol] + Sulfite [extracellular space] + Thiosulfate [extracellular space]. Trithionate Reductase, encoded by k141_115_67. MetaNetX MNXR104974.
- L-Carnitine + Crotonobetainyl-CoA <-> L-Carnitinyl-CoA + Crotonobetaine in the cytosol. Crotonobetainyl-CoA: carnitine CoA transferase (EC 2.8.3.21), encoded by k141_105_205. Rhea 28526, 28527; KEGG R10643; MetaNetX MNXR96899.
- L-Carnitinyl-CoA <-> Crotonobetainyl-CoA + H2O in the cytosol. Carnityl-CoA dehydratse (EC 4.2.1.149), encoded by k141_105_203. Rhea 28338, 28339; KEGG R10675; MetaNetX MNXR96900.

Genes: k141_111_66, k141_111_67, k141_111_68, k141_111_69, k141_111_70, k141_111_71, k141_111_72, k141_111_73, k141_111_74, k141_38_31, k141_105_205, k141_105_203, k141_192_62, k141_192_63, k141_176_142, k141_208_91, k141_176_141, k141_192_61, k141_192_64, k141_192_65, k141_178_90, k141_178_89, k141_208_90, k141_176_143, k141_208_99, k141_65_262, k141_208_98, k141_65_263, k141_208_100, k141_24_22, k141_24_24, k141_24_25, k141_172_23, k141_172_24, k141_172_25, k141_33_22, k141_33_20, k141_33_21, k141_52_131, k141_70_177, k141_70_178, k141_70_176, k141_105_287, k141_208_38, k141_163_67, k141_163_70, k141_178_95, k141_178_96, k141_178_94, k141_163_68, k141_163_69, k141_137_276, k141_137_277, k141_137_278, k141_137_279, k141_137_280, k141_137_281, k141_169_21, k141_70_67, k141_163_44, k141_163_45, k141_163_46, k141_130_60, k141_192_180, k141_192_181, k141_192_182, k141_105_213, k141_111_48, k141_178_72, k141_80_14, k141_169_189, k141_169_190, k141_169_192, k141_169_193, k141_169_196, k141_169_197, k141_169_198, k141_169_199, k141_169_200, k141_169_188, k141_169_191, k141_169_194, k141_169_195, k141_172_132, k141_115_45, k141_155_21, k141_169_41, k141_24_9, k141_24_10, k141_47_10, k141_33_29, k141_33_30, k141_33_32, k141_33_31, k141_47_7, k141_47_8, k141_47_9, k141_52_186, k141_52_185, k141_208_76, k141_169_7, k141_155_22, k141_105_209, k141_176_121, k141_176_122, k141_176_123, k141_176_124, k141_115_67, k141_178_79, k141_178_80, k141_176_26, k141_177_65, k141_189_14, k141_208_92, k141_46_6, k141_52_32, k141_65_59, k141_65_60

Subsystem: Oxidative Phosphorylation